AGORA 1.03 Clostridium celatum DSM 1785, a genome-scale metabolic model of Clostridium celatum DSM 1785: subsystems with one or two reactions

1. 4 hydroxybenzoate carboxy lyase phenol forming
   4-hydroxybenzoate + proton <-> carbon dioxide + Phenol  (cytosol)
   Genes: g.32222.CDS.1638
Subsystem: Aminobenzoate degradation

1. 4-carboxymuconolactone decarboxylase, EC 4.1.1.44
   2-Carboxy-2,5-dihydro-5-oxofuran-2-acetate + proton -> 5-Oxo-4,5-dihydrofuran-2-acetate + carbon dioxide  (cytosol)
   Genes: g.32222.CDS.2547 or g.32222.CDS.2686
Subsystem: Benzoate degradation

1. Glucose-1-Phosphate Thymidylyltransferase, EC 2.7.7.24
   dTTP + D-Glucose 1-phosphate + proton -> dTDP-glucose(2-) + Diphosphate  (cytosol)
   Genes: g.32222.CDS.700
2. DTDPglucose 4, 6-Dehydratase, EC 4.2.1.46
   dTDP-glucose(2-) -> dTDP-4-dehydro-6-deoxy-alpha-D-glucose(2-) + Water  (cytosol)
   Genes: g.32222.CDS.35
Subsystem: Nucleotide sugar metabolism

1. galactarate dehydratase, EC 4.2.1.42
   D-Galactarate -> 5-Dehydro-4-deoxy-D-glucarate + Water  (cytosol)
   Genes: g.32222.CDS.35
Subsystem: Ascorbate and aldarate metabolism

1. glutamyl-tRNA reductase, EC 1.2.1.70
   L-Glutamyl-tRNA(Glu) + proton + Nicotinamide adenine dinucleotide phosphate - reduced -> L-Glutamate 1-semialdehyde + Nicotinamide adenine dinucleotide phosphate + tRNA (Glu)  (cytosol)
   Genes: g.32222.CDS.2533
2. Glutamyl-tRNA synthetase, EC 6.1.1, 6.1.1.17, 6.1.1.24
   ATP + L-glutamate(1-) + tRNA (Glu) -> AMP + L-Glutamyl-tRNA(Glu) + Diphosphate  (cytosol)
   Genes: g.32222.CDS.246
Subsystem: tRNA Charging

1. GTP Cyclohydrolase I, EC 3.5.4.16
   GTP + Water -> 7,8-dihydroneopterin 3-triphosphate(4-) + Formate + proton  (cytosol)
   Genes: 545697.3.peg.2135
Subsystem: Tetrahydrobiopterin metabolism

1. isochorismatase, EC 3.3.2.1
   Water + Isochorismate -> 2,3-Dihydro-2,3-dihydroxybenzoate + pyruvate  (cytosol)
   Genes: g.32222.CDS.2887
Subsystem: Biosynthesis of siderophore group nonribosomal peptides

1. 3-deoxy-manno-octulosonate cytidylyltransferase, EC 2.7.7.38
   CTP + 3-Deoxy-D-manno-2-octulosonate -> CMP-3-deoxy-D-manno-octulosonate + Diphosphate  (cytosol)
   Genes: g.32222.CDS.1913
2. dTDP-4-dehydrorhamnose reductase, reversible
   dTDP-4-dehydro-6-deoxy-L-mannose(2-) + proton + Nicotinamide adenine dinucleotide phosphate - reduced <-> dTDP-L-rhamnose + Nicotinamide adenine dinucleotide phosphate  (cytosol)
   Genes: ((g.32222.CDS.2762 or g.32222.CDS.890)) or ((g.32222.CDS.2762 or g.32222.CDS.890))
Subsystem: Lipopolysaccharide biosynthesis

1. 3-Sulfoalanine Carboxy-Lyase, EC 4.1.1.15, 4.1.1.29
   L-cysteate(1-) + proton -> carbon dioxide + Taurine  (cytosol)
   Genes: g.32222.CDS.3011
Subsystem: Taurine and hypotaurine metabolism

1. Sialidase, Cytosol (Neu2)
   GT1b + Water -> N-acetylneuraminate + GD1b  (cytosol)
   Genes: g.32222.CDS.674 or g.32222.CDS.3051
Subsystem: O-Glycan degradation

1. Inorganic Diphosphatase, EC 3.6.1.1
   Water + Diphosphate -> proton + 2 hydrogenphosphate  (cytosol)
   Genes: g.32222.CDS.38
Subsystem: Oxidative phosphorylation

1. raffinose hydrolyzing enzyme, EC 3.2.1.26
   Water + Raffinose -> D-Fructose + Melibiose  (cytosol)
   Genes: g.32222.CDS.54 or g.32222.CDS.2222
Subsystem: Plant polysaccharide degradation

1. Retinol Dehydrogenase (All-Trans), EC 1.1.1.1, 1.1.1.105
   Nicotinamide adenine dinucleotide + All-trans-Retinol <-> proton + Nicotinamide adenine dinucleotide - reduced + All-trans-Retinal  (cytosol)
   Genes: g.32222.CDS.3197 or g.32222.CDS.1289
Subsystem: Vitamin A metabolism

1. Sedoheptulose 1,7-bisphosphate 1-phosphohydrolase
   Water + Sedoheptulose 1,7-bisphosphate -> hydrogenphosphate + Sedoheptulose 7-phosphate  (cytosol)
   Genes: g.32222.CDS.3299 or g.32222.CDS.1152
Subsystem: Carbon fixation in photosynthetic organisms

1. Se-Adenosylselenohomocysteine Hydrolase, EC 3.3.1.1
   Water + Se-Adenosylselenohomocysteine -> Adenosine + Selenohomocysteine  (cytosol)
   Genes: g.32222.CDS.2887
2. Selenophosphate Synthase, EC 2.7.9.3
   ATP + Water + Selenide -> AMP + hydrogenphosphate + Selenophosphate  (cytosol)
   Genes: g.32222.CDS.2955
Subsystem: Selenoamino acid metabolism

1. Steryl-Sulfatase, EC 3.1.6.2
   3beta-hydroxyandrost-5-en-17-one 3-sulfate(1-) + Water -> 3beta-hydroxyandrost-5-en-17-one + proton + sulfate  (cytosol)
   Genes: g.32222.CDS.2625 or g.32222.CDS.571
Subsystem: Steroid metabolism

1. hydrogen peroxide reductase (thioredoxin), EC 1.11.1.15, 1.11.1.16
   Hydrogen peroxide + Reduced thioredoxin -> 2 Water + Oxidized thioredoxin  (cytosol)
   Genes: g.32222.CDS.3377 or g.32222.CDS.1448 or g.32222.CDS.2534
2. Hydrogen-Peroxide:Hydrogen-Peroxide Oxidoreductase Ec:1.11.1.6
   2 Hydrogen peroxide -> 2 Water + O2  (cytosol)
   Genes: ((g.32222.CDS.1023)) or ((g.32222.CDS.1023))
Subsystem: ROS detoxification

1. Peptide-methionine thioredoxin-disulfide S-oxidoreductase
   Water + Peptide-L-methionine + Oxidized thioredoxin <-> Peptide-L-methionine (R)-S-oxide + Reduced thioredoxin  (cytosol)
   Genes: g.32222.CDS.560
Subsystem: Others

1. Alcohol Dehydrogenase Bile Acid Biosynthesis
   Nicotinamide adenine dinucleotide + 5beta-cholestane-3alpha,7alpha,26-triol <-> proton + Nicotinamide adenine dinucleotide - reduced + 3alpha,7alpha-dihydroxy-5beta-cholestan-26-al  (cytosol)
   Genes: g.32222.CDS.3197 or g.32222.CDS.1289
Subsystem: Bile acid synthesis